Cecum.out.p_ctg.gfa.seq.fa.len.circular.fa.009 (ParkinsonLab/ChickenGIT_modeling): UMP biosynthesis I
Organism: an organism or community that the file does not name
8 reactions and 4 genes.

- H2O + 2 ATP + L-Glutamine + H2CO3 => Phosphate + 2 H+ + 2 ADP + L-Glutamate + Carbamoylphosphate in the cytosol. hydrogen-carbonate:L-glutamine amido-ligase (ADP-forming, carbamate-phosphorylating) (EC 6.3.5.5, 2.7.2.9), no gene assigned. KEGG R00575; MetaNetX MNXR96485.
- L-Aspartate + Carbamoylphosphate <=> Phosphate + H+ + N-Carbamoyl-L-aspartate in the cytosol. Carbamoyl-phosphate:L-aspartate carbamoyltransferase (EC 2.1.3.2), encoded by Cecum_out_p_ctg_gfa_seq_fa_len_circular__575987_575079. KEGG R01397; MetaNetX MNXR96080.
- H2O + S-Dihydroorotate <=> H+ + N-Carbamoyl-L-aspartate in the cytosol. (S)-Dihydroorotate amidohydrolase (EC 3.5.2.3), encoded by Cecum_out_p_ctg_gfa_seq_fa_len_circular__636886_638157. KEGG R01993; MetaNetX MNXR97428.
- 2 ATP + NH3 + H2CO3 => Phosphate + 2 H+ + 2 ADP + Carbamoylphosphate in the cytosol. rxn07456 (EC 6.3.5.5, 2.7.2.9), no gene assigned. KEGG R07641; MetaNetX MNXR96486.
- S-Dihydroorotate + Ubiquinone-8 => Orotate + Ubiquinol-8 in the cytosol. (S)-dihydroorotate:quinone oxidoreductase (EC 1.3.98.1, 1.3.3.1), encoded by Cecum_out_p_ctg_gfa_seq_fa_len_circular__640837_641739.
- Orotate + PRPP => PPi + H+ + Orotidylic acid in the cytosol. Orotidine-5'-phosphate:diphosphate phospho-alpha-D-ribosyl-transferase (EC 2.4.2.10), no gene assigned. KEGG R01870; MetaNetX MNXR102231.
- H+ + Orotidylic acid => UMP + CO2 in the cytosol. orotidine-5'-phosphate carboxy-lyase (UMP-forming) (EC 4.1.1.23), encoded by Cecum_out_p_ctg_gfa_seq_fa_len_circular__638547_639467. KEGG R00965; MetaNetX MNXR102190.
- PRPP + 5-FU => PPi + 5-Fluorouridine monophosphate in the cytosol. 5-fluorouridine monophosphate:diphosphate phospho-alpha-D-ribosyl-transferase (EC 2.4.2.10), no gene assigned. KEGG R08231; MetaNetX MNXR95071.

Genes: Cecum_out_p_ctg_gfa_seq_fa_len_circular__638547_639467, Cecum_out_p_ctg_gfa_seq_fa_len_circular__575987_575079, Cecum_out_p_ctg_gfa_seq_fa_len_circular__636886_638157, Cecum_out_p_ctg_gfa_seq_fa_len_circular__640837_641739